Path2Models BMID000000142132: Valine, leucine and isoleucine biosynthesis
Organism: Escherichia coli O78:H11 (strain H10407 / ETEC)
24 reactions and 17 genes.
The model assigns no subsystems; reactions are grouped by the KEGG pathway of their KEGG reaction, so a group may be only a fragment of its pathway. Arrows are two-way because the pipeline did not curate directions.

1. R03898, EC 4.2.1.35
   H2O + citraconate(2-) <=> D-erythro-3-methylmalate(2-)  (intracellular)
   Genes: ETEC_0070 or ETEC_0071

2. (2R,3S)-3-methylmalate:NAD+ oxidoreductase, EC 1.1.1.85, 1.1.1.n5
   NADH(2-) + CO(2) + 2-oxobutanoate <=> D-erythro-3-methylmalate(2-) + NAD(+)  (intracellular)
   Genes: ETEC_0072

3. 3-Isopropylmalate:NAD+ oxidoreductase, EC 1.1.1.85
   H(+) + NADH(2-) + (2S)-2-isopropyl-3-oxosuccinate(2-) <=> NAD(+) + (2R,3S)-3-isopropylmalate(2-)  (intracellular)
   Genes: ETEC_0072

4. 3-Isopropylmalate hydro-lyase, EC 4.2.1.33
   (2R,3S)-3-isopropylmalate(2-) <=> 2-isopropylmaleate(2-) + H2O  (intracellular)
   Genes: ETEC_0070 or ETEC_0071

5. 2-Isopropylmalate hydro-lyase, EC 4.2.1.33
   (2S)-2-isopropylmalate(2-) <=> 2-isopropylmaleate(2-) + H2O  (intracellular)
   Genes: ETEC_0070 or ETEC_0071

6. L-leucine:NAD+ oxidoreductase (deaminating), EC 1.4.1.9
   H(+) + NADH(2-) + NH4(+) + 4-methyl-2-oxopentanoate <=> L-leucine zwitterion + H2O + NAD(+)  (intracellular)
   Genes: ETEC_4053

7. L-Leucine:2-oxoglutarate aminotransferase, EC 2.6.1.42, 2.6.1.6, 2.6.1.67
   4-methyl-2-oxopentanoate + L-glutamate <=> L-leucine zwitterion + 2-oxoglutarate  (intracellular)
   Genes: ETEC_4053

8. L-Valine:2-oxoglutarate aminotransferase, EC 2.6.1.42, 2.6.1.6
   3-methyl-2-oxobutanoate + L-glutamate <=> L-valine zwitterion + 2-oxoglutarate  (intracellular)
   Genes: ETEC_4053 or ETEC_2425 or ETEC_3815

9. L-Isoleucine:2-oxoglutarate aminotransferase, EC 2.6.1.42, 2.6.1.67
   2-oxoglutarate + L-isoleucine zwitterion <=> (S)-3-methyl-2-oxovalerate + L-glutamate  (intracellular)
   Genes: ETEC_4053

10. (R)-2,3-Dihydroxy-3-methylpentanoate hydro-lyase, EC 4.2.1.9
   H2O + (S)-3-methyl-2-oxovalerate <=> (2R,3R)-2,3-dihydroxy-3-methylpentanoate  (intracellular)
   Genes: ETEC_4054

11. (R)-2,3-Dihydroxy-3-methylpentanoate:NADP+ oxidoreductase (isomerizing), EC 1.1.1.86
   H(+) + (R)-3-hydroxy-3-methyl-2-oxopentanoate + NADPH <=> (2R,3R)-2,3-dihydroxy-3-methylpentanoate + NADP(+)  (intracellular)
   Genes: ETEC_4057

12. (R)-2,3-Dihydroxy-3-methylbutanoate:NADP+ oxidoreductase (isomerizing), EC 1.1.1.86
   H(+) + 3-hydroxy-3-methyl-2-oxobutanoate + NADPH <=> NADP(+) + 2,3-dihydroxy-3-methylbutanoate  (intracellular)
   Genes: ETEC_4057

13. 2,3-Dihydroxy-3-methylbutanoate hydro-lyase, EC 4.2.1.9
   2,3-dihydroxy-3-methylbutanoate <=> H2O + 3-methyl-2-oxobutanoate  (intracellular)
   Genes: ETEC_4054

14. acetyl-CoA:3-methyl-2-oxobutanoate C-acetyltransferase (thioester-hydrolysing, carboxymethyl-forming), EC 2.3.3.13, 4.1.3.12
   H2O + acetyl-CoA(4-) + 3-methyl-2-oxobutanoate <=> H(+) + CoA + (2S)-2-isopropylmalate(2-)  (intracellular)
   Genes: ETEC_0073

15. L-Valine:pyruvate aminotransferase, EC 2.6.1.66
   3-methyl-2-oxobutanoate + L-alanine zwitterion <=> L-valine zwitterion + pyruvate  (intracellular)
   Genes: ETEC_2425 or ETEC_3815 or ETEC_4053

16. pyruvate:2-oxobutanoate acetaldehydetransferase (decarboxylating), EC 2.2.1.6, 4.1.3.18
   H(+) + 2-oxobutanoate + pyruvate <=> (S)-2-hydroxy-2-ethyl-3-oxobutanoate + CO(2)  (intracellular)
   Genes: ETEC_0076 or ETEC_0077 or ETEC_3964 or ETEC_3965 or ETEC_4051 or ETEC_4052

17. (S)-2-Aceto-2-hydroxybutanoate:NADP+ oxidoreductase (isomerizing), EC 1.1.1.86, 5.4.99.3
   (S)-2-hydroxy-2-ethyl-3-oxobutanoate <=> (R)-3-hydroxy-3-methyl-2-oxopentanoate  (intracellular)
   Genes: ETEC_4057

18. pyruvate:pyruvate acetaldehydetransferase (decarboxylating), EC 2.2.1.6, 4.1.3.18
   H(+) + 2 pyruvate <=> CO(2) + 2-acetyllactate  (intracellular)
   Genes: ETEC_0076 or ETEC_0077 or ETEC_3964 or ETEC_3965 or ETEC_4051 or ETEC_4052

19. 2-Acetolactate methylmutase, EC 1.1.1.86, 5.4.99.3
   3-hydroxy-3-methyl-2-oxobutanoate <=> 2-acetyllactate  (intracellular)
   Genes: ETEC_4057

20. R01652, EC 1.1.1.85
   H(+) + (2S)-2-isopropyl-3-oxosuccinate(2-) <=> CO(2) + 4-methyl-2-oxopentanoate  (intracellular)
   Genes: ETEC_0072

21. L-Valine:NAD+ oxidoreductase(deaminating), EC 1.4.1.23, 1.4.1.9
   H(+) + NADH(2-) + NH4(+) + 3-methyl-2-oxobutanoate <=> L-valine zwitterion + H2O + NAD(+)  (intracellular)
   Genes: ETEC_2425 or ETEC_3815 or ETEC_4053

22. L-Isoleucine:NAD+ oxidoreductase(deaminating), EC 1.4.1.9
   H2O + L-isoleucine zwitterion + NAD(+) <=> H(+) + NADH(2-) + NH4(+) + (S)-3-methyl-2-oxovalerate  (intracellular)
   Genes: ETEC_4053

23. L-threonine ammonia-lyase (2-oxobutanoate-forming), EC 4.3.1.19
   NH4(+) + 2-oxobutanoate <=> L-threonine zwitterion  (intracellular)
   Genes: ETEC_3385 or ETEC_4055

24. (R)-2-Methylmalate hydro-lyase, EC 4.2.1.35
   H2O + citraconate(2-) <=> D-citramalate(2-)  (intracellular)
   Genes: ETEC_0070 or ETEC_0071

Genes: ETEC_3385, ETEC_4055, ETEC_4053, ETEC_2425, ETEC_3815, ETEC_0070, ETEC_0071, ETEC_0072, ETEC_4057, ETEC_0073, ETEC_4054, ETEC_0076, ETEC_0077, ETEC_3964, ETEC_3965, ETEC_4051, ETEC_4052